One subsystem of SRR9205996.asm1 (Gibbons-Lab/2021_microbiome_course_data), a genome-scale metabolic model of an organism or community that the file does not name: 13 reactions and 11 genes.
The model file names no subsystems; reactions are grouped by the subsystem or pathway that their identifiers have in BiGG, VMH, KEGG or MetaCyc, so a group may be only a fragment of its pathway.

1. Agmatine deaminase, EC 3.5.3.12
   Agmatine + H2O => N-Carbamoylputrescine + Ammonium  (cytosol)
   Genes: k141_38_135

2. N-carbamoylputrescine amidohydrolase
   N-Carbamoylputrescine + 2 H2O + H+ => Bicarbonate + Ammonium + Putrescine  (cytosol)
   Genes: k141_19_30

3. Urea carboxylase, EC 6.3.4.6
   ATP + Bicarbonate + Urea <=> ADP + Allophanate + H+ + Phosphate  (cytosol)
   Genes: k141_21_271

4. Allophanate hydrolase, EC 3.5.1.54
   Allophanate + H2O + 3 H+ => 2 CO2 + 2 Ammonium  (cytosol)
   Genes: k141_21_271

5. Allantoinase, EC 3.5.2.5
   Allantoin + H2O => Allantoate + H+  (cytosol)
   Genes: k141_34_224 or k141_38_129

6. Glycine cleavage system, cytosol, EC 1.4.4.2, 1.8.1.4, 2.1.2.10
   CO2 + 5,10-Methylenetetrahydrofolate + NADH + Ammonium => Glycine + NAD+ + 5,6,7,8-Tetrahydrofolate  (cytosol)
   Genes: k141_15_150

7. Carboxylic acid dissociation
   CO2 + H2O <=> Carbonic acid  (cytosol)
   Genes: k141_7_85

8. Nitrate reductase (NADH), EC 1.7.1.1, 1.7.1.2
   H+ + NADH + Nitrate => H2O + NAD+ + Nitrite  (cytosol)
   Genes: k141_10_37

9. Nitrite Reductase (Ubiquinole-8, periplasm)
   2 H+ [periplasm] + Nitrite [periplasm] + 3 Ubiquinol-8 [cytosol] => 2 H2O [periplasm] + Ammonium [periplasm] + 3 Ubiquinone-8 [cytosol]
   Genes: k141_6_74

10. Nitrite Reductase (Menaquinole-8, periplasm)
   2 H+ [periplasm] + 3 Menaquinol 8 [cytosol] + Nitrite [periplasm] => 2 H2O [periplasm] + 3 Menaquinone 8 [cytosol] + Ammonium [periplasm]
   Genes: k141_6_74

11. Ureidoglycolate hydrolase, EC 3.5.1.116, 3.5.3.19
   H2O + 2 H+ + (-)-Ureidoglycolate => CO2 + Glyoxylate + 2 Ammonium  (cytosol)

12. Glutamate dehydrogenase (NAD), EC 1.4.1.2, 1.4.1.3, 1.4.1.4
   L-Glutamate + H2O + NAD+ <=> 2-Oxoglutarate + 2 H+ + NADH + Ammonia  (cytosol)
   Genes: k141_21_15

13. L-glutamate ferredoxin oxidoreductase, EC 1.4.7.1
   2-Oxoglutarate + 2 Reduced ferredoxin + L-Glutamine + 2 H+ => 2 Oxidized ferredoxin + 2 L-Glutamate  (cytosol)
   Genes: k141_12_32

Subsystem: Nitrogen metabolism